Model Exported from COBRA Toolbox (hongzhonglu/yeast_GEM_multi_omics_analysis): Complex alcohol metabolism
Organism: Saccharomyces cerevisiae S288C
16 reactions and 14 genes.

1. 3-methyl-2-oxobutanoate decarboxylase (r_0062)
   3-methyl-2-oxobutanoate + H+ -> CO2 + isobutyraldehyde  (cytoplasm)
   Genes: PDC6 [YGR087C] or PDC1 [YLR044C] or PDC5 [YLR134W]

2. aldehyde dehydrogenase (isobutyl alcohol, NAD) (r_0182)
   H+ + isobutyraldehyde + NADH -> isobutanol + NAD  (cytoplasm)
   Genes: ADH5 [YBR145W] or SFA1 [YDL168W] or ADH1 [YOL086C]

3. alcohol acetyltransferase (isobutyl alcohol) (r_0161)
   acetyl-CoA + isobutanol -> CoA + isobutyl acetate  (cytoplasm)
   Genes: ATF2 [YGR177C] or ATF1 [YOR377W]

4. aldehyde dehydrogenase (isobutyl alcohol, NADP) (r_0184)
   H+ + isobutyraldehyde + NADPH -> isobutanol + NADP(+)  (cytoplasm)
   Genes: ADH7 [YCR105W] or ADH6 [YMR318C]

5. 3-methyl-2-oxopentanoate decarboxylase (r_0064)
   (S)-3-methyl-2-oxopentanoate + H+ -> 2-methylbutanal + CO2  (cytoplasm)
   Genes: THI3 [YDL080C] or PDC6 [YGR087C] or PDC1 [YLR044C] or PDC5 [YLR134W]

6. aldehyde dehydrogenase (2-methylbutanol, NAD) (r_0166)
   2-methylbutanal + H+ + NADH -> 2-methylbutanol + NAD  (cytoplasm)
   Genes: ADH5 [YBR145W] or SFA1 [YDL168W] or ADH1 [YOL086C]

7. alcohol acetyltransferase (2-methylbutanol) (r_0158)
   2-methylbutanol + acetyl-CoA -> 2-methylbutyl acetate + CoA  (cytoplasm)
   Genes: ATF2 [YGR177C] or ATF1 [YOR377W]

8. aldehyde dehydrogenase (2-methylbutanol, NADP) (r_0168)
   2-methylbutanal + H+ + NADPH -> 2-methylbutanol + NADP(+)  (cytoplasm)
   Genes: ADH7 [YCR105W] or YPR1 [YDR368W] or ADH6 [YMR318C]

9. alcohol acetyltransferase (ethanol) (r_0159)
   acetyl-CoA + ethanol -> CoA + ethyl acetate  (cytoplasm)
   Genes: ATF2 [YGR177C] or ATF1 [YOR377W]

10. alcohol acetyltransferase (phenylethanol alcohol) (r_0162)
   2-phenylethanol + acetyl-CoA -> CoA + phenethyl acetate  (cytoplasm)
   Genes: ATF2 [YGR177C] or ATF1 [YOR377W]

11. aldehyde dehydrogenase (2-methylbutanol, NAD) (r_0167)
   2-methylbutanal + H+ + NADH -> 2-methylbutanol + NAD  (cytoplasm)
   Genes: ADH4 [YGL256W] or ADH3 [YMR083W]

12. aldehyde dehydrogenase (isoamyl alcohol, NAD) (r_0179)
   3-methylbutanal + H+ + NADH -> isoamylol + NAD  (cytoplasm)
   Genes: ADH5 [YBR145W] or SFA1 [YDL168W] or ADH1 [YOL086C]
   Note: MetaNetX ID curated (PR #220)

13. alcohol acetyltransferase (isoamyl alcohol) (r_0160)
   acetyl-CoA + isoamylol -> CoA + isoamyl acetate  (cytoplasm)
   Genes: ATF2 [YGR177C] or ATF1 [YOR377W]

14. aldehyde dehydrogenase (isoamyl alcohol, NAD) (r_0180)
   3-methylbutanal + H+ + NADH -> isoamylol + NAD  (cytoplasm)
   Genes: ADH4 [YGL256W] or ADH3 [YMR083W]
   Note: MetaNetX ID curated (PR #220)

15. aldehyde dehydrogenase (isoamyl alcohol, NADP) (r_0181)
   3-methylbutanal + H+ + NADPH -> isoamylol + NADP(+)  (cytoplasm)
   Genes: ADH7 [YCR105W] or ADH6 [YMR318C]
   Note: MetaNetX ID curated (PR #220)

16. aldehyde dehydrogenase (isobutyl alcohol, NAD) (r_0183)
   H+ + isobutyraldehyde + NADH -> isobutanol + NAD  (cytoplasm)
   Genes: ADH4 [YGL256W] or ADH3 [YMR083W]

Genes: PDC6, PDC1, PDC5, THI3, ATF2, ATF1, ADH5, SFA1, ADH1, ADH4, ADH3, ADH7, YPR1, ADH6